De Novo Triacylglycerol Biosynthesis TG(i-21:0/10:0/i-15:0) (SMP0040729, PW041633)

Organism: Homo sapiens
Category: Metabolic

Description
A triglyceride (TG, triacylglycerol, TAG, or triacylglyceride) is an ester derived from glycerol and three fatty acids. Triglycerides are the main constituents of body fat in humans and other animals, as well as vegetable fat. They are also present in the blood to enable the bidirectional transference of adipose fat and blood glucose from the liver, and are a major component of human skin oils. (Wikipedia) De novo biosynthesis of triglycerides is also known as the phosphatidic acid pathway, and it is mainly associated with the liver and adipose tissue. All membrane-localized enzymes are coloured dark green in the image. First, dihydroxyacetone phosphate (or glycerone phosphate) from glycolysis is used by the cytosolic enzyme glycerol-3-phosphate dehydrogenase [NAD(+)] to synthesize sn-glycerol 3-phosphate. Second, the mitochondrial outer membrane enzyme glycerol-3-phosphate acyltransferase esterifies an acyl-group to the sn-1 position of sn-glycerol 3-phosphate to form 1-acyl-sn-glycerol 3-phosphate (lysophosphatidic acid or LPA). The next three steps are localized to the endoplasmic reticulum membrane. The enzyme 1-acyl-sn-glycerol-3-phosphate acyltransferase converts LPA into phosphatidic acid (1,2-diacyl-sn-glycerol 3-phosphate) by esterifying an acyl-group to the sn-2 position of the glycerol backbone. Next, magnesium-dependent phosphatidate phosphatase catalyzes the conversion of phosphatidic acid into diacylglycerol. Last, the enzyme diacylglycerol O-acyltransferase synthesizes triacylglycerol from diacylglycerol and a fatty acyl-CoA.

Steps
1. NADH + Dihydroxyacetone phosphate + Hydrogen Ion => NAD + Glycerol 3-phosphate; catalysed by Glycerol-3-phosphate dehydrogenase [NAD(+)], cytoplasmic (GPD1)
2. Isoheneicosanoyl-CoA + Glycerol 3-phosphate => Coenzyme A + LPA(i-21:0/0:0); catalysed by Glycerol-3-phosphate acyltransferase 1, mitochondrial (GPAM)
3. LPA(i-21:0/0:0) + Decanoyl-CoA => Coenzyme A + PA(i-21:0/10:0); catalysed by 1-acyl-sn-glycerol-3-phosphate acyltransferase alpha (AGPAT1)
4. PA(i-21:0/10:0) + Water => DG(i-21:0/10:0/0:0) + Phosphate; catalysed by Phosphatidate phosphatase LPIN1 (LPIN1)
5. Isopentadecanoyl-CoA + DG(i-21:0/10:0/0:0) => Coenzyme A + TG(i-21:0/10:0/i-15:0); catalysed by Diacylglycerol O-acyltransferase 1 (DGAT1)

Linked pathways
Glycolysis via Dihydroxyacetone phosphate

Proteins
Glycerol-3-phosphate acyltransferase 1, mitochondrial (GPAM, Q9HCL2); Glycerol-3-phosphate dehydrogenase [NAD(+)], cytoplasmic (GPD1, P21695); 1-acyl-sn-glycerol-3-phosphate acyltransferase alpha (AGPAT1, Q99943); Diacylglycerol O-acyltransferase 1 (DGAT1, O75907); Phosphatidate phosphatase LPIN1 (LPIN1, Q14693)

Metabolites
Coenzyme A; DG(i-21:0/10:0/0:0); Decanoyl-CoA; Dihydroxyacetone phosphate; Glycerol 3-phosphate; Hydrogen Ion; Isoheneicosanoyl-CoA; Isopentadecanoyl-CoA; LPA(i-21:0/0:0); NAD; NADH; PA(i-21:0/10:0); Phosphate; TG(i-21:0/10:0/i-15:0); Water

References
PMID 18238778, PMID 21873652, PMID 16214399, PMID 8944226, PMID 24549054, PMID 7772607, PMID 14702039, PMID 17974005